One subsystem of matlab_r5 (LabFisUFV/lista-GEM), a genome-scale metabolic model of Rhodotorula toruloides: 3 reactions and 3 genes.

1. g-glutamyltransferase, EC 2.3.2.2, 3.4.19.13
   glutathione + L-alanine → L-cysteinylglycine + L-gamma-glutamyl-L-alanine  (cytoplasm)
   Genes: RHTO_07703
   Note: Included by getModelFromHomology

2. glutamate decarboxylase, EC 4.1.1.15
   H+ + L-glutamate → CO2 + gamma-aminobutyrate  (cytoplasm)
   Genes: RHTO_01440
   Note: Included by getModelFromHomology

3. glutamate dehydrogenase (NAD), EC 1.4.1.2
   H2O + L-glutamate + NAD → 2-oxoglutarate + ammonium + H+ + NADH  (cytoplasm)
   Genes: RHTO_07718
   Note: Included by getModelFromHomology

Subsystem: Taurine and hypotaurine metabolism